EMBL GEMs Rhodococcus fascians D188: Galactose metabolism
Organism: Rhodococcus fascians D188
3 reactions and 1 gene.
The model file names no subsystems; reactions are grouped by the subsystem or pathway that their identifiers have in BiGG, VMH, KEGG or MetaCyc, so a group may be only a fragment of its pathway.

- Alpha-D-Galactose 1-phosphate + H+ + UTP ⇌ Diphosphate + UDPgalactose in the cytosol. Galactose 1 phosphate uridylyltransferase (EC 2.7.7.64), encoded by WP_032381991.1.
- H2O + Tryptophanyl-beta-D-glucuronide → D-Glucuronate + H+ + L-Tryptophan in the cytosol. Beta-glucuronidase (tryptophanyl), no gene assigned.
- L-Tryptophan + UDP-D-glucuronate ⇌ UDP + Tryptophanyl-beta-D-glucuronide in the cytosol. Glucuronosyltransferase (tryptophanyl), no gene assigned.